# Teichoic acid biosynthesis - Clostridium botulinum E3
KEGG pathway cbt00552
Organism: Clostridium botulinum E3 (Prokaryotes > Bacteria > Clostridia > Clostridium)
The steps and any description are KEGG's general ones. This genome's genes are matched to them by orthology.
Class: Metabolism > Glycan biosynthesis and metabolism

[Reactions]
CDP-choline + (FucNAc4N)1 (GalNAc)2 (Glc)1 (Rib-ol)1 (P)1 (PP-Und)1 => (Cho)1 (FucNAc4N)1 (GalNAc)2 (Glc)1 (Rib-ol)1 (P)2 (PP-Und)1. CDP-choline + G13199 <=> CMP + G13200 (R12821, EC 2.7.8.-). Catalysed by lipopolysaccharide cholinephosphotransferase: CLH_2931.
di-trans,poly-cis-Undecaprenyl diphosphate => di-trans,poly-cis-Undecaprenyl phosphate. di-trans,poly-cis-Undecaprenyl diphosphate + H2O <=> di-trans,poly-cis-Undecaprenyl phosphate + Orthophosphate (R05627, EC 3.6.1.27). Catalysed by undecaprenyl-diphosphatase: uppP (CLH_2348).
D-Alanine + (DAG)1 (Glc)2 (GlcNAc)1 (Gro)2 (*)1 (P)2 => (Ala)1 (DAG)1 (Glc)2 (GlcNAc)1 (Gro)2 (*)1 (P)2. ATP + D-Alanine + G13185 <=> AMP + Diphosphate + G13186 (R12812, EC 6.1.1.13). Catalysed by D-alanine--poly(phosphoribitol) ligase subunit 1: CLH_0648; membrane protein involved in D-alanine export: CLH_0649; D-alanine transfer protein: CLH_0646; D-alanine--poly(phosphoribitol) ligase subunit 2: dltC (CLH_0650).
D-Alanine + (DAG)1 (Gal)2 (Glc)1 (Gro)2 (*)1 (P)2 => (Ala)1 (DAG)1 (Gal)2 (Glc)1 (Gro)2 (*)1 (P)2. ATP + D-Alanine + G13192 <=> AMP + Diphosphate + G13193 (R12904, EC 6.1.1.13). Catalysed by D-alanine--poly(phosphoribitol) ligase subunit 1: CLH_0648; membrane protein involved in D-alanine export: CLH_0649; D-alanine transfer protein: CLH_0646; D-alanine--poly(phosphoribitol) ligase subunit 2: dltC.
N-Acetyl-alpha-D-glucosaminyl-diphospho-ditrans,octacis-undecaprenol + UDP-N-acetyl-D-mannosamine => N-Acetyl-beta-D-mannosaminyl-(1->4)-N-acetyl-alpha-D-glucosaminyl-diphospho-ditrans,octacis-undecaprenol. UDP-N-acetyl-D-mannosamine + N-Acetyl-alpha-D-glucosaminyl-diphospho-ditrans,octacis-undecaprenol <=> N-Acetyl-beta-D-mannosaminyl-(1->4)-N-acetyl-alpha-D-glucosaminyl-diphospho-ditrans,octacis-undecaprenol + UDP (R06129, EC 2.4.1.187). Catalysed by N-acetylglucosaminyldiphosphoundecaprenol N-acetyl-beta-D-mannosaminyltransferase: CLH_2227.
D-Alanine + alpha-Glycosylated WTA => (Ala)1 (Glc)1 (GlcNAc)1 (Gro)2 (ManNAc)1 (*)1 (P)2 (PP-Und)1. ATP + D-Alanine + alpha-Glycosylated WTA <=> AMP + Diphosphate + G13180 (R12863, EC 6.1.1.13). Catalysed by D-alanine--poly(phosphoribitol) ligase subunit 1: CLH_0648; membrane protein involved in D-alanine export: CLH_0649; D-alanine transfer protein: CLH_0646; D-alanine--poly(phosphoribitol) ligase subunit 2: dltC.
CDP-ribitol + Und-PP-GlcNAc-ManNAc-GroP-RboP => PolyRboP-WTA. n CDP-ribitol + Und-PP-GlcNAc-ManNAc-GroP-RboP <=> n CMP + PolyRboP-WTA (R12865, EC 2.7.8.47). Catalysed by CDP-ribitol ribitolphosphotransferase / teichoic acid ribitol-phosphate polymerase: CLH_2994.
D-Alanine + beta-Glycosylated WTA => (Ala)1 (Glc)1 (GlcNAc)1 (Gro)1 (ManNAc)1 (Rib-ol)2 (*)1 (P)3 (PP-Und)1. ATP + D-Alanine + beta-Glycosylated WTA <=> AMP + Diphosphate + G13171 (R12867, EC 6.1.1.13). Catalysed by D-alanine--poly(phosphoribitol) ligase subunit 1: CLH_0648; membrane protein involved in D-alanine export: CLH_0649; D-alanine transfer protein: CLH_0646; D-alanine--poly(phosphoribitol) ligase subunit 2: dltC.
(GlcNAc)1 (Gro)2 (ManNAc)1 (P)2 (PP-Und)1 + CDP-ribitol => (GlcNAc)1 (Gro)2 (ManNAc)1 (Rib-ol)1 (*)1 (P)3 (PP-Und)1. n CDP-ribitol + G13172 <=> n CMP + G13173 (R12869, EC 2.7.8.14). Catalysed by CDP-ribitol ribitolphosphotransferase / teichoic acid ribitol-phosphate polymerase: CLH_2994.
D-Alanine + alpha-O-GlcNAcylated WTA => (Ala)1 (GlcNAc)2 (Gro)2 (ManNAc)1 (Rib-ol)1 (*)1 (P)3 (PP-Und)1. ATP + D-Alanine + alpha-O-GlcNAcylated WTA <=> AMP + Diphosphate + G13175 (R12871, EC 6.1.1.13). Catalysed by D-alanine--poly(phosphoribitol) ligase subunit 1: CLH_0648; membrane protein involved in D-alanine export: CLH_0649; D-alanine transfer protein: CLH_0646; D-alanine--poly(phosphoribitol) ligase subunit 2: dltC.
D-Alanine + beta-O-GlcNAcylated WTA => (Ala)1 (GlcNAc)2 (Gro)2 (ManNAc)1 (Rib-ol)1 (*)1 (P)3 (PP-Und)1. ATP + D-Alanine + beta-O-GlcNAcylated WTA <=> AMP + Diphosphate + G13177 (R12873, EC 6.1.1.13). Catalysed by D-alanine--poly(phosphoribitol) ligase subunit 1: CLH_0648; membrane protein involved in D-alanine export: CLH_0649; D-alanine transfer protein: CLH_0646; D-alanine--poly(phosphoribitol) ligase subunit 2: dltC.
D-Alanine + (GlcNAc)2 (Gro)2 (ManNAc)1 (Rib-ol)1 (*)1 (P)3 (PP-Und)1 => (Ala)1 (GlcNAc)2 (Gro)2 (ManNAc)1 (Rib-ol)1 (*)1 (P)3 (PP-Und)1. ATP + D-Alanine + G13178 <=> AMP + Diphosphate + G13179 (R12875, EC 6.1.1.13). Catalysed by D-alanine--poly(phosphoribitol) ligase subunit 1: CLH_0648; membrane protein involved in D-alanine export: CLH_0649; D-alanine transfer protein: CLH_0646; D-alanine--poly(phosphoribitol) ligase subunit 2: dltC.
UDP-D-glucose + 1,2-Diacyl-sn-glycerol => beta-Glc-DAG. UDP-D-glucose + 1,2-Diacyl-sn-glycerol <=> UDP + beta-Glc-DAG (R12898, EC 2.4.1.315). Catalysed by processive 1,2-diacylglycerol beta-glucosyltransferase: CLH_0470.
UDP-D-glucose + beta-Glc-DAG => Glc2-DAG. UDP-D-glucose + beta-Glc-DAG <=> UDP + Glc2-DAG (R12899, EC 2.4.1.315). Catalysed by processive 1,2-diacylglycerol beta-glucosyltransferase: CLH_0470.
Phosphatidylglycerol + Glc2-DAG => GroP-Glc2DAG. Phosphatidylglycerol + Glc2-DAG <=> 1,2-Diacyl-sn-glycerol + GroP-Glc2DAG (R12900, EC 2.7.8.20). Catalysed by lipoteichoic acid synthase: CLH_0441, CLH_3150, CLH_3151.
Phosphatidylglycerol + GroP-Glc2DAG => Polyglycerolphosphate lipoteichoic acid. n Phosphatidylglycerol + GroP-Glc2DAG <=> n 1,2-Diacyl-sn-glycerol + Polyglycerolphosphate lipoteichoic acid (R12901). Catalysed by lipoteichoic acid synthase: CLH_0441, CLH_3150, CLH_3151.
Phosphatidylglycerol + GroP-Gal-Glc-DAG => Polyglycerolphosphate lipoteichoic acid. n Phosphatidylglycerol + GroP-Gal-Glc-DAG <=> n 1,2-Diacyl-sn-glycerol + Polyglycerolphosphate lipoteichoic acid (R12813). Catalysed by lipoteichoic acid synthase: CLH_0441, CLH_3150, CLH_3151.

[Other genes on the map]
CLH_0569: membrane-bound protein LytR [K01005; EC 2.7.8.-]
